Biosynthesis of secondary metabolites in Yarrowia lipolytica (part 3 of 4)
Subsystem of v4.1.2 (Halion1/dFBA-Y.lipo), a genome-scale metabolic model of Yarrowia lipolytica. It holds 401 reactions and 246 genes.

201. acetyl-CoA C-acyltransferase (myristoyl-CoA) (y000102), EC 2.3.1.16
   3-oxopalmitoyl-CoA + CoA → acetyl-CoA + myristoyl-CoA  (peroxisome)
   Genes: YALI0E18568g
   KEGG R03991
   Note: Reaction included due to orthology and bidirectional BLAST with S. cerevisiae gene, added by getModelFromHomology

202. acyl-CoA oxidase (tetradecanoyl-CoA) (y000125), EC 1.3.3.6
   myristoyl-CoA + oxygen → hydrogen peroxide + trans-tetradec-2-enoyl-CoA  (peroxisome)
   Genes: YALI0D24750g

203. peroxisomal acyl-CoA thioesterase (y000848), EC 3.1.2.2
   H2O + myristoyl-CoA → CoA + H+ + myristate  (peroxisome)
   Genes: YALI0F14729g
   Evidence: PMID 10092594
   Note: Reaction included due to orthology with S. cerevisiae gene, added by getModelFromHomology

204. acetyl-CoA C-acyltransferase (lauroyl-CoA) (y000105), EC 2.3.1.16
   3-oxotetradecanoyl-CoA + CoA → acetyl-CoA + lauroyl-CoA  (peroxisome)
   Genes: YALI0E18568g
   KEGG R03858
   Note: Reaction included due to orthology and bidirectional BLAST with S. cerevisiae gene, added by getModelFromHomology

205. acyl-CoA oxidase (dodecanoyl-CoA) (y000121), EC 1.3.3.6
   lauroyl-CoA + oxygen → hydrogen peroxide + trans-dodec-2-enoyl-CoA  (peroxisome)
   Genes: YALI0D24750g

206. peroxisomal acyl-CoA thioesterase (y000845), EC 3.1.2.2
   H2O + lauroyl-CoA → CoA + H+ + laurate  (peroxisome)
   Genes: YALI0F14729g
   Evidence: PMID 10092594
   Note: Reaction included due to orthology with S. cerevisiae gene, added by getModelFromHomology

207. acetyl-CoA C-acyltransferase (octanoyl-CoA) (y000106), EC 2.3.1.16
   3-oxodecanoyl-CoA + CoA → acetyl-CoA + octanoyl-CoA  (peroxisome)
   Genes: YALI0E18568g
   KEGG R03778
   Note: Reaction included due to orthology and bidirectional BLAST with S. cerevisiae gene, added by getModelFromHomology

208. peroxisomal acyl-CoA thioesterase (y000850), EC 3.1.2.2
   H2O + octanoyl-CoA → CoA + H+ + octanoate  (peroxisome)
   Genes: YALI0F14729g
   Evidence: PMID 10092594
   Note: Reaction included due to orthology with S. cerevisiae gene, added by getModelFromHomology

209. acyl-CoA oxidase (octanoyl-CoA) (y002238), EC 1.3.3.6
   octanoyl-CoA + oxygen → hydrogen peroxide + trans-oct-2-enoyl-CoA  (peroxisome)
   Genes: YALI0D24750g or YALI0D27654g or YALI0C23859g
   Evidence: PMID 12697341
   Note: POX3, POX4, POX5

210. acetyl-CoA C-acyltransferase (decanoyl-CoA) (y000107), EC 2.3.1.16
   3-oxolauroyl-CoA + CoA → acetyl-CoA + decanoyl-CoA  (peroxisome)
   Genes: YALI0E18568g
   KEGG R04742
   Note: Reaction included due to orthology and bidirectional BLAST with S. cerevisiae gene, added by getModelFromHomology

211. acyl-CoA oxidase (decanoyl-CoA) (y000120), EC 1.3.3.6
   decanoyl-CoA + oxygen → hydrogen peroxide + trans-dec-2-enoyl-CoA  (peroxisome)
   Genes: YALI0D24750g

212. peroxisomal acyl-CoA thioesterase (y000844), EC 3.1.2.2
   decanoyl-CoA + H2O → CoA + decanoate + H+  (peroxisome)
   Genes: YALI0F14729g
   Evidence: PMID 10092594
   Note: Reaction included due to orthology with S. cerevisiae gene, added by getModelFromHomology

213. acetyl-CoA synthetase nuclear (y000114), EC 6.2.1.1
   ATP + CoA + acetate → acetyl-CoA + AMP + diphosphate  (nucleus)
   Genes: YALI0F05962g
   Evidence: PMID 16857587
   KEGG R00235
   Note: Reaction included due to bidirectional BLAST with S. cerevisiae gene, added by getModelFromHomology

214. acyl-CoA oxidase (hexacosanoyl-CoA) (y000122), EC 1.3.3.6
   hexacosanoyl-CoA + oxygen → hydrogen peroxide + trans-hexacos-2-enoyl-CoA  (peroxisome)
   Genes: YALI0D24750g

215. adenosine monophosphate deaminase (y000143), EC 3.5.4.6
   AMP + H+ + H2O → ammonium + IMP  (cytoplasm)
   Genes: YALI0E11495g
   Note: Reaction included due to orthology and bidirectional BLAST with S. cerevisiae gene, added by getModelFromHomology

216. adenylate kinase (y000148), EC 2.7.4.3
   AMP + ATP → 2 ADP  (cytoplasm)
   Genes: YALI0B00704g
   KEGG R00127
   Note: Reaction included due to bidirectional BLAST with S. cerevisiae gene, added by getModelFromHomology

217. adenylate kinase (y000149), EC 2.7.4.10
   AMP + ATP → 2 ADP  (mitochondrion)
   Genes: YALI0F26521g
   KEGG R00127
   Note: Reaction included due to orthology and bidirectional BLAST with S. cerevisiae gene, added by getModelFromHomology

218. adenylate kinase (GTP) (y000150), EC 2.7.4.10
   AMP + GTP ⇌ ADP + GDP  (mitochondrion)
   Genes: YALI0F26521g
   Note: Reaction included due to orthology and bidirectional BLAST with S. cerevisiae gene, added by getModelFromHomology

219. mitochondrial alcohol dehydrogenase (y000165), EC 1.1.1.1
   acetaldehyde + H+ + NADH → ethanol + NAD  (mitochondrion)
   Genes: YALI0A15147g or YALI0A16379g or YALI0D25630g or YALI0E07766g or YALI0E17787g
   Evidence: PMID 12499363
   KEGG R00754
   Note: Reaction included due to orthology with S. cerevisiae gene, added by getModelFromHomology

220. aldehyde dehydrogenase (2-methylbutanol, NAD) (y000167), EC 1.1.1.1
   2-methylbutanal + H+ + NADH → 2-methylbutanol + NAD  (mitochondrion)
   Genes: YALI0A15147g or YALI0A16379g or YALI0D25630g or YALI0E07766g or YALI0E17787g
   Evidence: PMID 12499363
   Note: Reaction included due to orthology with S. cerevisiae gene, added by getModelFromHomology

221. aldehyde dehydrogenase (2-phenylethanol, NAD) (y000169), EC 1.1.1.-, 1.1.1.1, 1.1.1.284
   H+ + NADH + phenylacetaldehyde → 2-phenylethanol + NAD  (cytoplasm)
   Genes: YALI0A15147g or YALI0A16379g or YALI0D25630g or YALI0E07766g or YALI0E17787g or YALI0F09603g
   Evidence: PMID 12702265
   KEGG R02611
   Note: Reaction included due to orthology with S. cerevisiae gene, added by getModelFromHomology

222. aldehyde dehydrogenase (2-phenylethanol, NAD) (y000170), EC 1.1.1.1
   H+ + NADH + phenylacetaldehyde → 2-phenylethanol + NAD  (mitochondrion)
   Genes: YALI0A15147g or YALI0A16379g or YALI0D25630g or YALI0E07766g or YALI0E17787g
   Evidence: PMID 12499363
   KEGG R02611
   Note: Reaction included due to orthology with S. cerevisiae gene, added by getModelFromHomology

223. aldehyde dehydrogenase (3-aminopropanal, NAD) (y000172), EC 1.2.1.3
   H2O + NAD + 3-aminopropanal → beta-alanine + 2 H+ + NADH  (cytoplasm)
   Genes: YALI0C03025g or YALI0D07942g or YALI0E00264g or YALI0F04444g
   Evidence: PMID 12586697
   Note: Reaction included due to bidirectional BLAST with S. cerevisiae gene, added by getModelFromHomology

224. aldehyde dehydrogenase (acetylaldehyde, NAD) (y000174), EC 1.2.1.5
   acetaldehyde + H2O + NAD → acetate + 2 H+ + NADH  (mitochondrion)
   Genes: YALI0C03025g or YALI0D07942g or YALI0E00264g or YALI0F04444g
   Evidence: PMID 15256563
   KEGG R00710
   Note: Reaction included due to orthology with S. cerevisiae gene, added by getModelFromHomology

225. aldehyde dehydrogenase (indole-3-acetaldehyde, NAD) (y000176), EC 1.2.1.5
   H2O + indol-3-ylacetaldehyde + NAD → 2 H+ + indole-3-acetate + NADH  (mitochondrion)
   Genes: YALI0C03025g or YALI0D07942g or YALI0E00264g or YALI0F04444g
   KEGG R02678
   Note: Reaction included due to orthology with S. cerevisiae gene, added by getModelFromHomology

226. aldehyde dehydrogenase (isoamyl alcohol, NAD) (y000180), EC 1.1.1.1
   3-methylbutanal + H+ + NADH → isoamylol + NAD  (mitochondrion)
   Genes: YALI0A15147g or YALI0A16379g or YALI0D25630g or YALI0E07766g or YALI0E17787g
   Evidence: PMID 12499363
   KEGG R05685
   Note: Reaction included due to orthology with S. cerevisiae gene, added by getModelFromHomology

227. aldehyde dehydrogenase (isobutyl alcohol, NAD) (y000183), EC 1.1.1.1
   H+ + isobutyraldehyde + NADH → isobutanol + NAD  (mitochondrion)
   Genes: YALI0A15147g or YALI0A16379g or YALI0D25630g or YALI0E07766g or YALI0E17787g
   Evidence: PMID 12499363
   Note: Reaction included due to orthology with S. cerevisiae gene, added by getModelFromHomology

228. aldehyde dehydrogenase (phenylacetaldehyde, NAD) (y000185), EC 1.2.1.3
   H2O + NAD + phenylacetaldehyde → 2 H+ + NADH + phenylacetic acid  (cytoplasm)
   Genes: YALI0C03025g or YALI0D07942g or YALI0E00264g or YALI0F04444g
   Evidence: PMID 8801420
   KEGG R02536
   Note: Reaction included due to bidirectional BLAST with S. cerevisiae gene, added by getModelFromHomology

229. aldehyde dehydrogenase (tryptophol, NAD) (y000187), EC 1.1.1.1
   H+ + indol-3-ylacetaldehyde + NADH → NAD + tryptophol  (mitochondrion)
   Genes: YALI0A15147g or YALI0A16379g or YALI0D25630g or YALI0E07766g or YALI0E17787g
   Evidence: PMID 12499363
   KEGG R02679
   Note: Reaction included due to orthology with S. cerevisiae gene, added by getModelFromHomology

230. Aminobutyraldehyde dehydrogenase (y000201), EC 1.2.1.5
   4-aminobutanal + H2O + NAD → gamma-aminobutyrate + 2 H+ + NADH  (mitochondrion)
   Genes: YALI0C03025g or YALI0D07942g or YALI0E00264g or YALI0F04444g
   KEGG R02549

231. C-5 sterol desaturase (y000242), EC 1.14.19.20
   episterol + H+ + NADPH + oxygen → ergosta-5,7,24(28)-trien-3beta-ol + 2 H2O + NADP(+)  (cytoplasm)
   Genes: YALI0D20878g
   Note: Reaction included due to orthology and bidirectional BLAST with S. cerevisiae gene, added by getModelFromHomology

232. catalase (y000255), EC 1.11.1.6
   2 hydrogen peroxide → 2 H2O + oxygen  (cytoplasm)
   Genes: YALI0E34265g or YALI0E34749g or YALI0F30987g
   Evidence: PMID 3536508

233. catalase (y000256), EC 1.11.1.6
   2 hydrogen peroxide → 2 H2O + oxygen  (peroxisome)
   Genes: YALI0E34265g or YALI0E34749g or YALI0F30987g
   Evidence: PMID 9931255

234. cis-prenyltransferase step 01 (y000281), EC 2.5.1.87
   farnesyl diphosphate + isopentenyl diphosphate → diphosphate + geranylgeranyl diphosphate  (lipid particle)
   Genes: YALI0C18799g or YALI0D17556g
   Evidence: PMID 12702274
   KEGG R02061
   Note: Reaction included due to orthology and bidirectional BLAST with S. cerevisiae gene, added by getModelFromHomology

235. cis-prenyltransferase step 02 (y000282), EC 2.5.1.87
   geranylgeranyl diphosphate + isopentenyl diphosphate → diphosphate + pentaprenyl diphosphate  (lipid particle)
   Genes: YALI0C18799g or YALI0D17556g
   Evidence: PMID 12702274
   KEGG R07475
   Note: Reaction included due to orthology and bidirectional BLAST with S. cerevisiae gene, added by getModelFromHomology

236. cis-prenyltransferase step 03 (y000283), EC 2.5.1.87
   isopentenyl diphosphate + pentaprenyl diphosphate → diphosphate + hexaprenyl diphosphate  (lipid particle)
   Genes: YALI0C18799g or YALI0D17556g
   Evidence: PMID 12702274
   KEGG R05613
   Note: Reaction included due to orthology and bidirectional BLAST with S. cerevisiae gene, added by getModelFromHomology

237. cis-prenyltransferase step 04 (y000284), EC 2.5.1.87
   hexaprenyl diphosphate + isopentenyl diphosphate → diphosphate + heptaprenyl diphosphate  (lipid particle)
   Genes: YALI0C18799g or YALI0D17556g
   Evidence: PMID 12702274
   KEGG R05612
   Note: Reaction included due to orthology and bidirectional BLAST with S. cerevisiae gene, added by getModelFromHomology

238. cis-prenyltransferase step 05 (y000285), EC 2.5.1.87
   heptaprenyl diphosphate + isopentenyl diphosphate → diphosphate + octaprenyl diphosphate  (lipid particle)
   Genes: YALI0C18799g or YALI0D17556g
   Evidence: PMID 12702274
   KEGG R05611
   Note: Reaction included due to orthology and bidirectional BLAST with S. cerevisiae gene, added by getModelFromHomology

239. cis-prenyltransferase step 06 (y000286), EC 2.5.1.87
   isopentenyl diphosphate + octaprenyl diphosphate → diphosphate + nonaprenyl diphosphate  (lipid particle)
   Genes: YALI0C18799g or YALI0D17556g
   Evidence: PMID 12702274
   KEGG R07267
   Note: Reaction included due to orthology and bidirectional BLAST with S. cerevisiae gene, added by getModelFromHomology

240. cis-prenyltransferase step 07 (y000287), EC 2.5.1.87
   isopentenyl diphosphate + nonaprenyl diphosphate → decaprenyl diphosphate + diphosphate  (lipid particle)
   Genes: YALI0C18799g or YALI0D17556g
   Evidence: PMID 12702274
   KEGG R08747
   Note: Reaction included due to orthology and bidirectional BLAST with S. cerevisiae gene, added by getModelFromHomology

241. cis-prenyltransferase step 08 (y000288), EC 2.5.1.87
   decaprenyl diphosphate + isopentenyl diphosphate → diphosphate + undecaprenyl diphosphate  (lipid particle)
   Genes: YALI0C18799g or YALI0D17556g
   Evidence: PMID 12702274
   Note: Reaction included due to orthology and bidirectional BLAST with S. cerevisiae gene, added by getModelFromHomology

242. cis-prenyltransferase step 09 (y000289), EC 2.5.1.87
   isopentenyl diphosphate + undecaprenyl diphosphate → diphosphate + dodecaprenyl diphosphate  (lipid particle)
   Genes: YALI0C18799g or YALI0D17556g
   Evidence: PMID 12702274
   Note: Reaction included due to orthology and bidirectional BLAST with S. cerevisiae gene, added by getModelFromHomology

243. cis-prenyltransferase step 10 (y000290), EC 2.5.1.87
   dodecaprenyl diphosphate + isopentenyl diphosphate → diphosphate + tridecaprenyl diphosphate  (lipid particle)
   Genes: YALI0C18799g or YALI0D17556g
   Evidence: PMID 12702274
   Note: Reaction included due to orthology and bidirectional BLAST with S. cerevisiae gene, added by getModelFromHomology

244. cis-prenyltransferase step 11 (y000291), EC 2.5.1.87
   isopentenyl diphosphate + tridecaprenyl diphosphate → diphosphate + tetradecaprenyl diphosphate  (lipid particle)
   Genes: YALI0C18799g or YALI0D17556g
   Evidence: PMID 12702274
   Note: Reaction included due to orthology and bidirectional BLAST with S. cerevisiae gene, added by getModelFromHomology

245. cis-prenyltransferase step 12 (y000292), EC 2.5.1.87
   isopentenyl diphosphate + tetradecaprenyl diphosphate → diphosphate + pentadecaprenyl diphosphate  (lipid particle)
   Genes: YALI0C18799g or YALI0D17556g
   Evidence: PMID 12702274
   Note: Reaction included due to orthology and bidirectional BLAST with S. cerevisiae gene, added by getModelFromHomology

246. cis-prenyltransferase step 13 (y000293), EC 2.5.1.87
   isopentenyl diphosphate + pentadecaprenyl diphosphate → diphosphate + hexadecaprenyl diphosphate  (lipid particle)
   Genes: YALI0C18799g or YALI0D17556g
   Evidence: PMID 12702274
   Note: Reaction included due to orthology and bidirectional BLAST with S. cerevisiae gene, added by getModelFromHomology

247. cis-prenyltransferase step 14 (y000294), EC 2.5.1.87
   hexadecaprenyl diphosphate + isopentenyl diphosphate ⇌ diphosphate + heptadecaprenyl diphosphate  (lipid particle)
   Genes: YALI0C18799g or YALI0D17556g
   Evidence: PMID 12702274
   Note: Reaction included due to orthology and bidirectional BLAST with S. cerevisiae gene, added by getModelFromHomology

248. cis-prenyltransferase step 15 (y000295), EC 2.5.1.87
   heptadecaprenyl diphosphate + isopentenyl diphosphate ⇌ diphosphate + octadecaprenyl diphosphate  (lipid particle)
   Genes: YALI0C18799g or YALI0D17556g
   Evidence: PMID 12702274
   Note: Reaction included due to orthology and bidirectional BLAST with S. cerevisiae gene, added by getModelFromHomology

249. cis-prenyltransferase step 16 (y000296), EC 2.5.1.87
   isopentenyl diphosphate + octadecaprenyl diphosphate → diphosphate + nonadecaprenyl diphosphate  (lipid particle)
   Genes: YALI0C18799g or YALI0D17556g
   Evidence: PMID 12702274
   Note: Reaction included due to orthology and bidirectional BLAST with S. cerevisiae gene, added by getModelFromHomology

250. cis-prenyltransferase step 17 (y000297), EC 2.5.1.87
   isopentenyl diphosphate + nonadecaprenyl diphosphate → diphosphate + icosaprenyl diphosphate  (lipid particle)
   Genes: YALI0C18799g or YALI0D17556g
   Evidence: PMID 12702274
   Note: Reaction included due to orthology and bidirectional BLAST with S. cerevisiae gene, added by getModelFromHomology

251. cis-prenyltransferase step 18 (y000298), EC 2.5.1.87
   icosaprenyl diphosphate + isopentenyl diphosphate → diphosphate + henicosaprenyl diphosphate  (lipid particle)
   Genes: YALI0C18799g or YALI0D17556g
   Evidence: PMID 12702274
   Note: Reaction included due to orthology and bidirectional BLAST with S. cerevisiae gene, added by getModelFromHomology

252. cis-prenyltransferase step 19 (y000299), EC 2.5.1.87
   henicosaprenyl diphosphate + isopentenyl diphosphate → diphosphate + docosaprenyl diphosphate  (lipid particle)
   Genes: YALI0C18799g or YALI0D17556g
   Evidence: PMID 12702274
   Note: Reaction included due to orthology and bidirectional BLAST with S. cerevisiae gene, added by getModelFromHomology

253. citrate to cis-aconitate(3-), cytoplasmic (y000303), EC 4.2.1.3
   citrate ⇌ cis-aconitate + H2O  (cytoplasm)
   Genes: YALI0D09361g or YALI0E14949g
   Evidence: PMID 15975908
   KEGG R01325

254. cis-aconitate(3-) to isocitrate (y002305), EC 4.2.1.3
   cis-aconitate + H2O ⇌ isocitrate  (cytoplasm)
   Genes: YALI0D09361g or YALI0E14949g
   Evidence: PMID 15975908

255. isocitrate lyase (y000662), EC 4.1.3.1, 4.1.3.30
   isocitrate → glyoxylate + succinate  (cytoplasm)
   Genes: YALI0C16885g or YALI0F31999g
   KEGG R00479

256. cysteine synthase (y000312), EC 2.5.1.47, 2.5.1.49
   hydrogen sulfide + O-acetyl-L-serine → acetate + H+ + L-cysteine  (cytoplasm)
   Genes: YALI0D25168g
   Evidence: PMID 21623372, 7765825
   KEGG R00897
   Note: Reaction included due to orthology and bidirectional BLAST with S. cerevisiae gene, added by getModelFromHomology

257. cystathionine gamma-synthase (y000311), EC 2.5.1.48
   L-cysteine + O-acetyl-L-homoserine → acetate + H+ + L-cystathionine  (cytoplasm)
   Genes: YALI0D17402g
   Evidence: PMID 10821189
   KEGG R03217
   Note: Reaction included due to orthology and bidirectional BLAST with S. cerevisiae gene, added by getModelFromHomology

258. cystathionine b-lyase (y000308), EC 4.4.1.8
   H2O + L-cystathionine → ammonium + L-homocysteine + pyruvate  (cytoplasm)
   Genes: YALI0D00605g
   Evidence: PMID 10922376
   Note: Reaction included due to orthology and bidirectional BLAST with S. cerevisiae gene, added by getModelFromHomology

259. 5-methyltetrahydropteroyltriglutamate-homocysteine S-methyltransferase (y000085), EC 2.1.1.14
   5-methyltetrahydropteroyltri-L-glutamic acid + L-homocysteine → L-methionine + tetrahydropteroyltri-L-glutamic acid  (cytoplasm)
   Genes: YALI0E12683g
   Evidence: PMID 3542720
   KEGG R04405
   Note: Reaction included due to orthology and bidirectional BLAST with S. cerevisiae gene, added by getModelFromHomology

260. methionine adenosyltransferase (y000726), EC 2.5.1.6
   ATP + H2O + L-methionine → diphosphate + phosphate + S-adenosyl-L-methionine  (cytoplasm)
   Genes: YALI0B14509g
   Evidence: PMID 194884
   KEGG R00177
   Note: Reaction included due to orthology and bidirectional BLAST with S. cerevisiae gene, added by getModelFromHomology

261. homocysteine S-methyltransferase (y000544), EC 2.1.1.10
   L-homocysteine + S-adenosyl-L-methionine → H+ + L-methionine + S-adenosyl-L-homocysteine  (cytoplasm)
   Genes: YALI0F25641g
   Evidence: PMID 11013242
   KEGG R00650
   Note: Reaction included due to orthology with S. cerevisiae gene, added by getModelFromHomology

262. S-adenosyl-methionine delta-24-sterol-c-methyltransferase (y000986), EC 2.1.1.41
   S-adenosyl-L-methionine + zymosterol → fecosterol + H+ + S-adenosyl-L-homocysteine  (cytoplasm)
   Genes: YALI0F08701g
   KEGG R04427
   Note: Reaction included due to orthology and bidirectional BLAST with S. cerevisiae gene, added by getModelFromHomology

263. uroporphyrinogen methyltransferase (y001082), EC 2.1.1.107
   2 S-adenosyl-L-methionine + uroporphyrinogen III → H+ + precorrin-2 + 2 S-adenosyl-L-homocysteine  (cytoplasm)
   Genes: YALI0A01133g
   KEGG R03194
   Note: Reaction included due to orthology and bidirectional BLAST with S. cerevisiae gene, added by getModelFromHomology

264. sirohydrochlorin dehydrogenase (y000998), EC 1.3.1.76, 4.99.1.4
   NAD + precorrin-2 → H+ + NADH + sirohydrochlorin  (cytoplasm)
   Genes: YALI0E11385g
   Evidence: PMID 11980703
   Note: Reaction included due to orthology with S. cerevisiae gene, added by getModelFromHomology

265. sirohydrochlorin ferrochetalase (y000999), EC 1.3.1.76, 4.99.1.4
   iron + sirohydrochlorin → 3 H+ + siroheme  (cytoplasm)
   Genes: YALI0E11385g
   Evidence: PMID 11980703
   KEGG R02864
   Note: Reaction included due to orthology with S. cerevisiae gene, added by getModelFromHomology

266. methionine synthase (y000727), EC 2.1.1.14
   5-methyltetrahydrofolate + L-homocysteine → H+ + L-methionine + THF  (cytoplasm)
   Genes: YALI0E12683g
   Evidence: PMID 16083849
   KEGG R00946
   Note: Reaction included due to orthology and bidirectional BLAST with S. cerevisiae gene, added by getModelFromHomology

267. formaldehyde dehydrogenase (y000443), EC 1.1.1.-, 1.1.1.1, 1.1.1.284
   formaldehyde + glutathione + NAD → H+ + NADH + S-formylglutathione  (cytoplasm)
   Genes: YALI0F09603g
   Note: Reaction included due to orthology and bidirectional BLAST with S. cerevisiae gene, added by getModelFromHomology

268. glucan 1,4-alpha-glucosidase (y000463), EC 2.4.1.25, 3.2.1.33
   glycogen + H2O → D-glucose  (cytoplasm)
   Genes: YALI0A19074g
   Evidence: PMID 11094287
   Note: Reaction included due to orthology and bidirectional BLAST with S. cerevisiae gene, added by getModelFromHomology

269. hexokinase (D-glucose:ATP) (y000534), EC 2.7.1.1, 2.7.1.2
   ATP + D-glucose → ADP + D-glucose 6-phosphate + H+  (cytoplasm)
   Genes: YALI0B22308g or YALI0E15488g
   Evidence: PMID 6394965
   KEGG R00299
   Note: Reaction included due to bidirectional BLAST with S. cerevisiae gene, added by getModelFromHomology

270. phosphoglucomutase (y000888), EC 5.4.2.2
   D-glucose 6-phosphate ⇌ D-glucose 1-phosphate  (cytoplasm)
   Genes: YALI0E02090g
   Evidence: PMID 18042468, 8119301
   KEGG R08639
   Note: Reaction included due to orthology and bidirectional BLAST with S. cerevisiae gene, added by getModelFromHomology

271. glutamate-5-semialdehyde dehydrogenase (y000473), EC 1.2.1.41
   H+ + L-gamma-glutamyl phosphate + NADPH → L-glutamic 5-semialdehyde + NADP(+) + phosphate  (cytoplasm)
   Genes: YALI0E30481g
   KEGG R03313
   Note: Reaction included due to orthology and bidirectional BLAST with S. cerevisiae gene, added by getModelFromHomology

272. glycogen phosphorylase (y000511), EC 2.4.1.1
   glycogen + phosphate → D-glucose 1-phosphate  (cytoplasm)
   Genes: YALI0F04169g
   Note: Reaction included due to orthology and bidirectional BLAST with S. cerevisiae gene, added by getModelFromHomology

273. GTP cyclohydrolase II (y000525), EC 3.5.4.25
   GTP + 3 H2O → 2,5-diamino-4-hydroxy-6-(5-phosphoribosylamino)pyrimidine + diphosphate + formate + 2 H+  (cytoplasm)
   Genes: YALI0E02288g
   KEGG R00425
   Note: Reaction included due to orthology and bidirectional BLAST with S. cerevisiae gene, added by getModelFromHomology

274. hexokinase (D-fructose:ATP) (y000533), EC 2.7.1.1
   ATP + D-fructose → ADP + D-fructose 6-phosphate + H+  (cytoplasm)
   Genes: YALI0B22308g
   KEGG R00760
   Note: Reaction included due to bidirectional BLAST with S. cerevisiae gene, added by getModelFromHomology

275. hexokinase (D-mannose:ATP) (y000535), EC 2.7.1.1
   ATP + D-mannose → ADP + D-mannose 6-phosphate + H+  (cytoplasm)
   Genes: YALI0B22308g
   KEGG R01326
   Note: Reaction included due to bidirectional BLAST with S. cerevisiae gene, added by getModelFromHomology

276. phosphomannomutase (y000902), EC 5.4.2.8
   D-mannose 1-phosphate ⇌ D-mannose 6-phosphate  (cytoplasm)
   Genes: YALI0D13112g
   KEGG R01818
   Note: Reaction included due to bidirectional BLAST with S. cerevisiae gene, added by getModelFromHomology

277. isocitrate dehydrogenase (NADP+), peroxisomal (y000661), EC 1.1.1.42
   isocitrate + NADP(+) → 2-oxoglutarate + CO2 + NADPH  (peroxisome)
   Genes: YALI0F04095g
   Evidence: PMID 9175438
   KEGG R00267
   Note: Reaction included due to orthology and bidirectional BLAST with S. cerevisiae gene, added by getModelFromHomology

278. itaconate-CoA ligase (ADP-forming) (y000668), EC 6.2.1.5
   ATP + CoA + itaconate ⇌ ADP + itaconyl-CoA + phosphate  (mitochondrion)
   Genes: YALI0D04741g and YALI0E24013g
   Evidence: PMID 9874242
   KEGG R02404
   Note: Reaction included due to orthology and bidirectional BLAST with S. cerevisiae gene, added by getModelFromHomology

279. L-allo-threonine aldolase (y000675), EC 4.1.2.48
   L-allothreonine → acetaldehyde + L-glycine  (cytoplasm)
   Genes: YALI0A21417g
   Evidence: PMID 9151955
   KEGG R06171
   Note: Reaction included due to orthology and bidirectional BLAST with S. cerevisiae gene, added by getModelFromHomology

280. L-hydroxyproline reductase (NADP) (y000687), EC 1.5.1.2
   1-pyrroline-3-hydroxy-5-carboxylic acid + 2 H+ + NADPH → L-proline + NADP(+)  (cytoplasm)
   Genes: YALI0B14399g
   KEGG R03293
   Note: Reaction included due to orthology with S. cerevisiae gene, added by getModelFromHomology

281. L-serine deaminase (y000689), EC 4.3.1.17, 4.3.1.19
   L-serine → ammonium + pyruvate  (cytoplasm)
   Genes: YALI0E10307g
   Evidence: PMID 2194168
   Note: Reaction included due to bidirectional BLAST with S. cerevisiae gene, added by getModelFromHomology

282. L-threonine deaminase (y000693), EC 4.3.1.19
   L-threonine → 2-oxobutanoate + ammonium  (mitochondrion)
   Genes: YALI0D02497g
   Evidence: PMID 3289762
   Note: Reaction included due to orthology and bidirectional BLAST with S. cerevisiae gene, added by getModelFromHomology

283. 2-aceto-2-hydroxybutanoate synthase (y000016), EC 2.2.1.6
   2-oxobutanoate + H+ + pyruvate → (S)-2-acetyl-2-hydroxybutanoate + CO2  (mitochondrion)
   Genes: YALI0C00253g or (YALI0C09636g and YALI0C00253g)
   Evidence: PMID 8972574
   KEGG R08648
   Note: Reaction included due to orthology and bidirectional BLAST with S. cerevisiae gene, added by getModelFromHomology, manual curated grRules

284. ketol-acid reductoisomerase (2-aceto-2-hydroxybutanoate) (y000669), EC 1.1.1.86
   (S)-2-acetyl-2-hydroxybutanoate + H+ + NADPH → (2R,3R)-2,3-dihydroxy-3-methylpentanoate + NADP(+)  (mitochondrion)
   Genes: YALI0D03135g
   Evidence: PMID 3027658
   Note: Reaction included due to orthology and bidirectional BLAST with S. cerevisiae gene, added by getModelFromHomology

285. dihydroxy-acid dehydratase (2,3-dihydroxy-3-methylpentanoate) (y000353), EC 4.2.1.9
   (2R,3R)-2,3-dihydroxy-3-methylpentanoate → (S)-3-methyl-2-oxopentanoate + H2O  (mitochondrion)
   Genes: YALI0C23408g
   Evidence: PMID 14576278
   KEGG R05070
   Note: Reaction included due to orthology and bidirectional BLAST with S. cerevisiae gene, added by getModelFromHomology

286. lanosterol synthase (y000698), EC 5.4.99.7
   (S)-2,3-epoxysqualene → lanosterol  (cytoplasm)
   Genes: YALI0F04378g
   KEGG R03199
   Note: Reaction included due to bidirectional BLAST with S. cerevisiae gene, added by getModelFromHomology

287. cytochrome P450 lanosterol 14-alpha-demethylase (NADP) (y000317), EC 1.14.13.70, 1.6.2.4
   2 H+ + lanosterol + 3 NADPH + 3 oxygen → 4,4-dimethyl-5alpha-cholesta-8,14,24-trien-3beta-ol + formate + 4 H2O + 3 NADP(+)  (cytoplasm)
   Genes: YALI0B05126g and YALI0D04422g
   Evidence: PMID 10622712
   KEGG R05640
   Note: Reaction included due to bidirectional BLAST with S. cerevisiae gene, added by getModelFromHomology

288. C-14 sterol reductase (y000231), EC 1.3.1.70
   4,4-dimethyl-5alpha-cholesta-8,14,24-trien-3beta-ol + H+ + NADPH → 14-demethyllanosterol + NADP(+)  (cytoplasm)
   Genes: YALI0B23298g
   KEGG R05639
   Note: Reaction included due to orthology and bidirectional BLAST with S. cerevisiae gene, added by getModelFromHomology

289. mannose-1-phosphate guanylyltransferase (y000722), EC 2.7.7.13
   D-mannose 1-phosphate + GTP + H+ → diphosphate + GDP-alpha-D-mannose  (cytoplasm)
   Genes: YALI0C06490g
   KEGG R00885
   Note: Reaction included due to orthology and bidirectional BLAST with S. cerevisiae gene, added by getModelFromHomology

290. methylisocitrate lyase (y000734), EC 4.1.3.30
   (2S,3R)-3-hydroxybutane-1,2,3-tricarboxylic acid → pyruvate + succinate  (mitochondrion)
   Genes: YALI0C16885g or YALI0F31999g
   Evidence: PMID 16332871
   KEGG R00409

291. acetolactate synthase (y000097), EC 2.2.1.6
   H+ + 2 pyruvate → 2-acetyllactic acid + CO2  (mitochondrion)
   Genes: YALI0C00253g or (YALI0C09636g and YALI0C00253g)
   Evidence: PMID 8972574
   KEGG R00006
   Note: Reaction included due to orthology and bidirectional BLAST with S. cerevisiae gene, added by getModelFromHomology, manual curated grRules

292. acetohydroxy acid isomeroreductase (y000096), EC 1.1.1.86
   2-acetyllactic acid + H+ + NADPH → (R)-2,3-dihydroxy-3-methylbutanoate + NADP(+)  (mitochondrion)
   Genes: YALI0D03135g
   Evidence: PMID 8972574
   Note: Reaction included due to orthology and bidirectional BLAST with S. cerevisiae gene, added by getModelFromHomology

293. dihydroxy-acid dehydratase (2,3-dihydroxy-3-methylbutanoate) (y000352), EC 4.2.1.9
   (R)-2,3-dihydroxy-3-methylbutanoate → 3-methyl-2-oxobutanoate + H2O  (mitochondrion)
   Genes: YALI0C23408g
   Evidence: PMID 14576278
   KEGG R04441
   Note: Reaction included due to orthology and bidirectional BLAST with S. cerevisiae gene, added by getModelFromHomology

294. pyruvate dehydrogenase (y000961), EC 1.2.4.1, 1.8.1.4, 2.3.1.12
   CoA + NAD + pyruvate → acetyl-CoA + CO2 + NADH  (mitochondrion)
   Genes: YALI0E27005g and YALI0F20702g and YALI0D20768g and YALI0B09845g and YALI0D23683g
   Evidence: PMID 8433986
   KEGG R00209
   Note: Reaction included due to orthology and bidirectional BLAST with S. cerevisiae gene, added by getModelFromHomology, manual curated grRules

295. nucleoside diphosphate kinase (y000796), EC 2.7.4.6
   ATP + dADP → ADP + dATP  (cytoplasm)
   Genes: YALI0F09229g
   KEGG R01137
   Note: Reaction included due to orthology with S. cerevisiae gene, added by getModelFromHomology

296. nucleoside diphosphate kinase (y000797), EC 2.7.4.6
   ATP + dCDP → ADP + dCTP  (cytoplasm)
   Genes: YALI0F09229g
   KEGG R02326
   Note: Reaction included due to orthology with S. cerevisiae gene, added by getModelFromHomology

297. nucleoside diphosphate kinase (y000798), EC 2.7.4.6
   ATP + dGDP → ADP + dGTP  (cytoplasm)
   Genes: YALI0F09229g
   KEGG R01857
   Note: Reaction included due to orthology with S. cerevisiae gene, added by getModelFromHomology

298. nucleoside diphosphate kinase (y000799), EC 2.7.4.6
   ATP + dTDP → ADP + dTTP  (cytoplasm)
   Genes: YALI0F09229g
   KEGG R02093
   Note: Reaction included due to orthology with S. cerevisiae gene, added by getModelFromHomology

299. nucleoside diphosphate kinase (y000800), EC 2.7.4.6
   ATP + GDP → ADP + GTP  (cytoplasm)
   Genes: YALI0F09229g
   KEGG R00330
   Note: Reaction included due to orthology with S. cerevisiae gene, added by getModelFromHomology

300. nucleoside diphosphate kinase (y000801), EC 2.7.4.6
   ATP + IDP → ADP + ITP  (cytoplasm)
   Genes: YALI0F09229g
   KEGG R00722
   Note: Reaction included due to orthology with S. cerevisiae gene, added by getModelFromHomology

301. nucleoside diphosphate kinase (y000802), EC 2.7.4.6
   ATP + dIDP ⇌ ADP + dITP  (cytoplasm)
   Genes: YALI0F09229g
   KEGG R03530
   Note: Reaction included due to orthology with S. cerevisiae gene, added by getModelFromHomology

302. nucleoside diphosphate kinase (y000803), EC 2.7.4.6
   ATP + dUDP ⇌ ADP + dUTP  (cytoplasm)
   Genes: YALI0F09229g
   KEGG R02331
   Note: Reaction included due to orthology with S. cerevisiae gene, added by getModelFromHomology

303. nucleoside-diphosphate kinase (ATP:UDP) (y000811), EC 2.7.4.6
   ATP + UDP → ADP + UTP  (cytoplasm)
   Genes: YALI0F09229g
   KEGG R00156
   Note: Reaction included due to orthology with S. cerevisiae gene, added by getModelFromHomology

304. O-acetylhomoserine (thiol)-lyase (y000812), EC 2.5.1.47, 2.5.1.49
   methanethiol + O-acetyl-L-homoserine → acetate + H+ + L-methionine  (cytoplasm)
   Genes: YALI0D25168g
   Evidence: PMID 15042590
   KEGG R00651
   Note: Reaction included due to orthology and bidirectional BLAST with S. cerevisiae gene, added by getModelFromHomology